One subsystem of C_difficile_630 (cumbof/muODE), a genome-scale metabolic model of an organism or community that the file does not name: 3 reactions and 2 genes.

- H+ + Tartronate semialdehyde + NADH → NAD + Glycerate in the cytosol. (R)-Glycerate:NAD+ oxidoreductase (EC 1.1.1.60), encoded by NC_009089_1_2910.
- ATP + Glycerate → H+ + ADP + 2-Phospho-D-glycerate in the cytosol. ATP:(R)-glycerate 2-phosphotransferase (EC 2.7.1.165), encoded by NC_009089_1_3195.
- H+ + Tartronate semialdehyde + NADPH → NADP + Glycerate in the cytosol. (R)-Glycerate:NADP+ oxidoreductase (EC 1.1.1.60), encoded by NC_009089_1_2910.

Subsystem: D-glucarate degradation I